Pentose and glucuronate interconversions in Yarrowia lipolytica
Subsystem of Genome-scale model of Yarrowia lipolytica W29 (yhong075-sketch/iyali26_gem), a genome-scale metabolic model of Yarrowia lipolytica. It holds 14 reactions and 17 genes.

1. D-arabinose 1-dehydrogenase (NAD) (R254), EC 1.1.1.116
   NAD + D-arabinose → NADH + D-arabinono-1,4-lactone  (cytoplasm)
   Genes: YALI1_F38466g [YALI1F38466g]

2. D-arabinono-1,4-lactone oxidase (R253), EC 1.1.3.37
   oxygen + D-arabinono-1,4-lactone ⇌ hydrogen peroxide + dehydro-D-arabinono-1,4-lactone + H+_p+1  (cytoplasm)
   Genes: COBRAProtein265 [YALI1A22228g]

3. arabinose reductase (R150), EC 1.1.1.21, 1.1.1.-
   H+_p+1 + NADPH + L-arabinose → NADP(+)_C21H28N7O17P3 + L-arabinitol  (cytoplasm)
   Genes: YALI1_D09870g [YALI1D09870g]

4. D-arabinose 1-dehydrogenase (NADP) (R255), EC 1.1.1.117
   NADP(+)_C21H28N7O17P3 + D-arabinose → H+_p+1 + NADPH + D-arabinono-1,4-lactone  (cytoplasm)
   Genes: YALI1_A21000g [YALI1A21000g] or COBRAProtein124 [YALI1A15863g] or YALI1_B09211g [YALI1B09211g] or YALI1_B28394g [YALI1B28394g] or YALI1_C12619g [YALI1C12619g] or YALI1_C18771g [YALI1C18771g] or YALI1_D05111g [YALI1D05111g] or YALI1_E22041g [YALI1E22041g] or YALI1_F10224g [YALI1F10224g]

5. xylose reductase (R802), EC 1.1.1.21, 1.1.1.307, 1.1.1.431
   H+_p+1 + NADPH + D-xylose → NADP(+)_C21H28N7O17P3 + xylitol  (cytoplasm)
   Genes: YALI1_D09870g [YALI1D09870g]

6. xylitol dehydrogenase (D-xyulose-forming) (R801), EC 1.1.1.9, 1.1.1.14
   NAD + xylitol → NADH + D-xylulose  (cytoplasm)
   Genes: COBRAProtein140 [YALI1E15452g]

7. xylulokinase (R803), EC 2.7.1.17
   ATP + D-xylulose → ADP + D-xylulose 5-phosphate  (cytoplasm)
   Genes: YALI1_F14583g [YALI1F14583g]

8. arabinitol dehydrogenase (R1964), EC 1.1.1.11
   NADH + D-xylulose ⇌ NAD + D-arabinitol  (cytoplasm)
   Genes: YALI1_F03452g [YALI1F03452g] or YALI1_E06616g [YALI1E06616g]

9. D-arabinitol:NAD+ 2-oxidoreductase (R2190), EC 1.1.1.250
   NAD + D-arabinitol ⇌ NADH + D-ribulose  (cytoplasm)
   Genes: YALI1_F03452g [YALI1F03452g]

10. UDP-glucose:NAD+ 6-oxidoreductase (R1910), EC 1.1.1.22
   UDP-D-glucose + H2O + 2 NAD ⇌ 3 H+_p+1 + 2 NADH + UDP-D-glucuronate  (cytoplasm)
   Genes: YALI1_D02781g [YALI1D02781g]

11. erythrose reductase (R1962), EC 1.1.1.21
   H+_p+1 + NADH + erythrose ⇌ NAD + erythritol  (cytoplasm)

12. D-arabinose-5-phosphate aldose-ketose-isomerase (R2042), EC 5.3.1.13
   D-ribulose 5-phosphate ⇌ D-Arabinose 5-phosphate + 2 H+_p+1  (cytoplasm)

13. erythrose kinase (R1961)
   D-erythrose 4-phosphate + ADP ⇌ ATP + erythrose  (cytoplasm)

14. ATP:D-arabinose 5-phosphotransferase (R2041), EC 2.7.1.54
   ATP + D-arabinose → ADP + D-Arabinose 5-phosphate + 2 H+_p+1  (cytoplasm)